filtered-Reactions.tbl (DriesClose/Validation-PaRMMoSaHN), a genome-scale metabolic model of an organism or community that the file does not name: subsystems with one or two reactions (part 2 of 4)

D-cycloserine biosynthesis
- Acetyl-CoA + L-Serine => CoA + O-Acetyl-L-serine in the cytosol. acetyl-CoA:L-serine O-acetyltransferase (EC 2.3.1.30), encoded by MAHDIM_10780.

thiamine salvage III
- ATP + Thiamin => H+ + TPP + AMP in the cytosol. ATP:thiamine diphosphotransferase (EC 2.7.6.2), no gene assigned.
- TPP + ATP => ADP + Thiamin triphosphate in the cytosol. ATP:thiamine-diphosphate phosphotransferase (EC 2.7.6.2), no gene assigned.

(S)-reticuline biosynthesis I
- 2-Oxoglutarate + L-Tryptophan <=> L-Glutamate + Indolepyruvate in the cytosol. L-Tryptophan:2-oxoglutarate aminotransferase (EC 2.6.1.1, 2.6.1.57, 2.6.1.27), encoded by MAHDIM_00625 or MAHDIM_01400 or MAHDIM_10410.
- 2-Oxoglutarate + 5-Hydroxy-L-tryptophan <=> L-Glutamate + 5-Hydroxyindolepyruvate in the cytosol. 5-Hydroxy-L-tryptophan:2-oxoglutarate aminotransferase (EC 2.6.1.1, 2.6.1.57, 2.6.1.27), encoded by MAHDIM_00625 or MAHDIM_01400 or MAHDIM_10410.

L-tryptophan degradation VIII (to tryptophol)
- 2-Oxoglutarate + L-Tryptophan <=> L-Glutamate + Indolepyruvate in the cytosol. L-Tryptophan:2-oxoglutarate aminotransferase (EC 2.6.1.1, 2.6.1.57, 2.6.1.27), encoded by MAHDIM_00625 or MAHDIM_01400 or MAHDIM_10410.
- 2-Oxoglutarate + 5-Hydroxy-L-tryptophan <=> L-Glutamate + 5-Hydroxyindolepyruvate in the cytosol. 5-Hydroxy-L-tryptophan:2-oxoglutarate aminotransferase (EC 2.6.1.1, 2.6.1.57, 2.6.1.27), encoded by MAHDIM_00625 or MAHDIM_01400 or MAHDIM_10410.

L-tyrosine degradation II
- 2-Oxoglutarate + L-Tryptophan <=> L-Glutamate + Indolepyruvate in the cytosol. L-Tryptophan:2-oxoglutarate aminotransferase (EC 2.6.1.1, 2.6.1.57, 2.6.1.27), encoded by MAHDIM_00625 or MAHDIM_01400 or MAHDIM_10410.
- 2-Oxoglutarate + 5-Hydroxy-L-tryptophan <=> L-Glutamate + 5-Hydroxyindolepyruvate in the cytosol. 5-Hydroxy-L-tryptophan:2-oxoglutarate aminotransferase (EC 2.6.1.1, 2.6.1.57, 2.6.1.27), encoded by MAHDIM_00625 or MAHDIM_01400 or MAHDIM_10410.

4-hydroxybenzoate biosynthesis I (eukaryotes)
- 2-Oxoglutarate + L-Tryptophan <=> L-Glutamate + Indolepyruvate in the cytosol. L-Tryptophan:2-oxoglutarate aminotransferase (EC 2.6.1.1, 2.6.1.57, 2.6.1.27), encoded by MAHDIM_00625 or MAHDIM_01400 or MAHDIM_10410.
- 2-Oxoglutarate + 5-Hydroxy-L-tryptophan <=> L-Glutamate + 5-Hydroxyindolepyruvate in the cytosol. 5-Hydroxy-L-tryptophan:2-oxoglutarate aminotransferase (EC 2.6.1.1, 2.6.1.57, 2.6.1.27), encoded by MAHDIM_00625 or MAHDIM_01400 or MAHDIM_10410.

4-hydroxyphenylpyruvate biosynthesis
- 2-Oxoglutarate + L-Tryptophan <=> L-Glutamate + Indolepyruvate in the cytosol. L-Tryptophan:2-oxoglutarate aminotransferase (EC 2.6.1.1, 2.6.1.57, 2.6.1.27), encoded by MAHDIM_00625 or MAHDIM_01400 or MAHDIM_10410.
- 2-Oxoglutarate + 5-Hydroxy-L-tryptophan <=> L-Glutamate + 5-Hydroxyindolepyruvate in the cytosol. 5-Hydroxy-L-tryptophan:2-oxoglutarate aminotransferase (EC 2.6.1.1, 2.6.1.57, 2.6.1.27), encoded by MAHDIM_00625 or MAHDIM_01400 or MAHDIM_10410.

L-tyrosine degradation IV (to 4-methylphenol)
- 2-Oxoglutarate + L-Tryptophan <=> L-Glutamate + Indolepyruvate in the cytosol. L-Tryptophan:2-oxoglutarate aminotransferase (EC 2.6.1.1, 2.6.1.57, 2.6.1.27), encoded by MAHDIM_00625 or MAHDIM_01400 or MAHDIM_10410.
- 2-Oxoglutarate + 5-Hydroxy-L-tryptophan <=> L-Glutamate + 5-Hydroxyindolepyruvate in the cytosol. 5-Hydroxy-L-tryptophan:2-oxoglutarate aminotransferase (EC 2.6.1.1, 2.6.1.57, 2.6.1.27), encoded by MAHDIM_00625 or MAHDIM_01400 or MAHDIM_10410.

atromentin biosynthesis
- 2-Oxoglutarate + L-Tryptophan <=> L-Glutamate + Indolepyruvate in the cytosol. L-Tryptophan:2-oxoglutarate aminotransferase (EC 2.6.1.1, 2.6.1.57, 2.6.1.27), encoded by MAHDIM_00625 or MAHDIM_01400 or MAHDIM_10410.
- 2-Oxoglutarate + 5-Hydroxy-L-tryptophan <=> L-Glutamate + 5-Hydroxyindolepyruvate in the cytosol. 5-Hydroxy-L-tryptophan:2-oxoglutarate aminotransferase (EC 2.6.1.1, 2.6.1.57, 2.6.1.27), encoded by MAHDIM_00625 or MAHDIM_01400 or MAHDIM_10410.

L-tyrosine degradation V (Stickland reaction)
- 2-Oxoglutarate + L-Tryptophan <=> L-Glutamate + Indolepyruvate in the cytosol. L-Tryptophan:2-oxoglutarate aminotransferase (EC 2.6.1.1, 2.6.1.57, 2.6.1.27), encoded by MAHDIM_00625 or MAHDIM_01400 or MAHDIM_10410.
- 2-Oxoglutarate + 5-Hydroxy-L-tryptophan <=> L-Glutamate + 5-Hydroxyindolepyruvate in the cytosol. 5-Hydroxy-L-tryptophan:2-oxoglutarate aminotransferase (EC 2.6.1.1, 2.6.1.57, 2.6.1.27), encoded by MAHDIM_00625 or MAHDIM_01400 or MAHDIM_10410.

indole-3-acetate biosynthesis VI (bacteria)
- 2-Oxoglutarate + L-Tryptophan <=> L-Glutamate + Indolepyruvate in the cytosol. L-Tryptophan:2-oxoglutarate aminotransferase (EC 2.6.1.1, 2.6.1.57, 2.6.1.27), encoded by MAHDIM_00625 or MAHDIM_01400 or MAHDIM_10410.
- 2-Oxoglutarate + 5-Hydroxy-L-tryptophan <=> L-Glutamate + 5-Hydroxyindolepyruvate in the cytosol. 5-Hydroxy-L-tryptophan:2-oxoglutarate aminotransferase (EC 2.6.1.1, 2.6.1.57, 2.6.1.27), encoded by MAHDIM_00625 or MAHDIM_01400 or MAHDIM_10410.

L-tryptophan degradation IV (via indole-3-lactate)
- 2-Oxoglutarate + L-Tryptophan <=> L-Glutamate + Indolepyruvate in the cytosol. L-Tryptophan:2-oxoglutarate aminotransferase (EC 2.6.1.1, 2.6.1.57, 2.6.1.27), encoded by MAHDIM_00625 or MAHDIM_01400 or MAHDIM_10410.
- 2-Oxoglutarate + 5-Hydroxy-L-tryptophan <=> L-Glutamate + 5-Hydroxyindolepyruvate in the cytosol. 5-Hydroxy-L-tryptophan:2-oxoglutarate aminotransferase (EC 2.6.1.1, 2.6.1.57, 2.6.1.27), encoded by MAHDIM_00625 or MAHDIM_01400 or MAHDIM_10410.

L-tyrosine degradation I
- 2-Oxoglutarate + L-Tryptophan <=> L-Glutamate + Indolepyruvate in the cytosol. L-Tryptophan:2-oxoglutarate aminotransferase (EC 2.6.1.1, 2.6.1.57, 2.6.1.27), encoded by MAHDIM_00625 or MAHDIM_01400 or MAHDIM_10410.
- 2-Oxoglutarate + 5-Hydroxy-L-tryptophan <=> L-Glutamate + 5-Hydroxyindolepyruvate in the cytosol. 5-Hydroxy-L-tryptophan:2-oxoglutarate aminotransferase (EC 2.6.1.1, 2.6.1.57, 2.6.1.27), encoded by MAHDIM_00625 or MAHDIM_01400 or MAHDIM_10410.

PWY-8017-2
- 2-Oxoglutarate + L-Tryptophan <=> L-Glutamate + Indolepyruvate in the cytosol. L-Tryptophan:2-oxoglutarate aminotransferase (EC 2.6.1.1, 2.6.1.57, 2.6.1.27), encoded by MAHDIM_00625 or MAHDIM_01400 or MAHDIM_10410.
- 2-Oxoglutarate + 5-Hydroxy-L-tryptophan <=> L-Glutamate + 5-Hydroxyindolepyruvate in the cytosol. 5-Hydroxy-L-tryptophan:2-oxoglutarate aminotransferase (EC 2.6.1.1, 2.6.1.57, 2.6.1.27), encoded by MAHDIM_00625 or MAHDIM_01400 or MAHDIM_10410.

L-histidine degradation V
- NAD + L-Lactate <=> H+ + Pyruvate + NADH in the cytosol. (S)-Lactate:NAD+ oxidoreductase (EC 1.1.1.27), encoded by MAHDIM_02510 or MAHDIM_02850 or MAHDIM_06440 or MAHDIM_07580.
- NAD + 3-Mercaptolactate <=> H+ + NADH + Mercaptopyruvate in the cytosol. 3-Mercaptolactate:NAD+ oxidoreductase (EC 1.1.1.27), encoded by MAHDIM_02510 or MAHDIM_02850 or MAHDIM_06440 or MAHDIM_07580.

pyruvate fermentation to lactate
- NAD + L-Lactate <=> H+ + Pyruvate + NADH in the cytosol. (S)-Lactate:NAD+ oxidoreductase (EC 1.1.1.27), encoded by MAHDIM_02510 or MAHDIM_02850 or MAHDIM_06440 or MAHDIM_07580.
- NAD + 3-Mercaptolactate <=> H+ + NADH + Mercaptopyruvate in the cytosol. 3-Mercaptolactate:NAD+ oxidoreductase (EC 1.1.1.27), encoded by MAHDIM_02510 or MAHDIM_02850 or MAHDIM_06440 or MAHDIM_07580.

vancomycin resistance I
- NAD + D-Lactate <=> H+ + Pyruvate + NADH in the cytosol. (R)-Lactate:NAD+ oxidoreductase (EC 1.1.1.28), no gene assigned.

PWY-8274
- NAD + D-Lactate <=> H+ + Pyruvate + NADH in the cytosol. (R)-Lactate:NAD+ oxidoreductase (EC 1.1.1.28), no gene assigned.

jadomycin biosynthesis
- ATP + H2CO3 + Acetyl-CoA => Phosphate + H+ + ADP + Malonyl-CoA in the cytosol. Acetyl-CoA:carbon-dioxide ligase (ADP-forming) (EC 6.4.1.2), encoded by MAHDIM_04645 and MAHDIM_04650.

mannitol degradation I
- NAD + D-mannitol-1-phosphate <=> H+ + NADH + D-fructose-6-phosphate in the cytosol. D-Mannitol-1-phosphate:NAD+ 5-oxidoreductase (EC 1.1.1.17), encoded by MAHDIM_00590.
- NAD + D-mannitol-1-phosphate <=> H+ + NADH + 6-O-phosphonato-beta-D-fructofuranose in the cytosol. D-Mannitol-1-phosphate:NAD+ 5-oxidoreductase (EC 1.1.1.17), encoded by MAHDIM_00590.

fructose 2,6-bisphosphate biosynthesis
- H2O + D-Fructose 2,6-bisphosphate => Phosphate + 2 H+ + D-fructose-6-phosphate in the cytosol. beta-D-fructose-2,6-bisphosphate 2-phosphohydrolase (EC 3.1.3.46), encoded by MAHDIM_09905.
- H2O + D-Fructose 2,6-bisphosphate => Phosphate + 2 H+ + 6-O-phosphonato-beta-D-fructofuranose in the cytosol. D-Fructose-2,6-bisphosphate 2-phosphohydrolase (EC 3.1.3.46), encoded by MAHDIM_09905.

chitin degradation I (archaea)
- H2O + D-Glucosamine phosphate => NH3 + D-fructose-6-phosphate in the cytosol. D-glucosamine-6-phosphate aminohydrolase (ketol isomerizing) (EC 3.5.99.6, 5.3.1.10), encoded by MAHDIM_08535.
- H2O + D-Glucosamine phosphate => NH3 + 6-O-phosphonato-beta-D-fructofuranose in the cytosol. D-glucosamine-6-phosphate aminohydrolase (ketol isomerizing) (EC 3.5.99.6, 5.3.1.10), encoded by MAHDIM_08535.

D-mannose degradation I
- D-mannose-6-phosphate <=> D-fructose-6-phosphate in the cytosol. D-mannose-6-phosphate aldose-ketose-isomerase (EC 5.3.1.8), encoded by MAHDIM_04595.
- D-mannose-6-phosphate <=> 6-O-phosphonato-beta-D-fructofuranose in the cytosol. D-mannose-6-phosphate aldose-ketose-isomerase (EC 5.3.1.8), encoded by MAHDIM_04595.

mannitol biosynthesis
- D-mannose-6-phosphate <=> D-fructose-6-phosphate in the cytosol. D-mannose-6-phosphate aldose-ketose-isomerase (EC 5.3.1.8), encoded by MAHDIM_04595.
- D-mannose-6-phosphate <=> 6-O-phosphonato-beta-D-fructofuranose in the cytosol. D-mannose-6-phosphate aldose-ketose-isomerase (EC 5.3.1.8), encoded by MAHDIM_04595.

beta-(1,4)-mannan degradation
- D-mannose-6-phosphate <=> D-fructose-6-phosphate in the cytosol. D-mannose-6-phosphate aldose-ketose-isomerase (EC 5.3.1.8), encoded by MAHDIM_04595.
- D-mannose-6-phosphate <=> 6-O-phosphonato-beta-D-fructofuranose in the cytosol. D-mannose-6-phosphate aldose-ketose-isomerase (EC 5.3.1.8), encoded by MAHDIM_04595.

beta-1,4-D-mannosyl-N-acetyl-D-glucosamine degradation
- D-mannose-6-phosphate <=> D-fructose-6-phosphate in the cytosol. D-mannose-6-phosphate aldose-ketose-isomerase (EC 5.3.1.8), encoded by MAHDIM_04595.
- D-mannose-6-phosphate <=> 6-O-phosphonato-beta-D-fructofuranose in the cytosol. D-mannose-6-phosphate aldose-ketose-isomerase (EC 5.3.1.8), encoded by MAHDIM_04595.

urea degradation I
- ATP + H2CO3 + Urea => Phosphate + H+ + ADP + Allophanate in the cytosol. Urea:carbon-dioxide ligase (ADP-forming) (EC 6.3.4.6, 3.5.1.45), encoded by MAHDIM_07725.
- H2O + CO2 + ATP + Urea => Phosphate + 2 H+ + ADP + Allophanate in the cytosol. Urea carboxylase (EC 6.3.4.6, 3.5.1.45), encoded by MAHDIM_07725.

L-cysteine degradation II
- H2O + L-Cysteine => H+ + Pyruvate + NH3 + H2S in the cytosol. L-Cysteine hydrogen-sulfide-lyase (deaminating; pyruvate-forming) (EC 4.4.1.1, 4.2.1.15), encoded by MAHDIM_00730 or MAHDIM_04655 or MAHDIM_11165.

phenylacetate degradation I (aerobic)
- CoA + 3-Oxoadipyl-CoA => Acetyl-CoA + Succinyl-CoA in the cytosol. Succinyl-CoA:acetyl-CoA C-acyltransferase (EC 2.3.1.9, 2.3.1.16), encoded by MAHDIM_08525 or MAHDIM_10125.

4-methylcatechol degradation (ortho cleavage)
- CoA + 3-Oxoadipyl-CoA => Acetyl-CoA + Succinyl-CoA in the cytosol. Succinyl-CoA:acetyl-CoA C-acyltransferase (EC 2.3.1.9, 2.3.1.16), encoded by MAHDIM_08525 or MAHDIM_10125.

benzoyl-CoA degradation I (aerobic)
- CoA + 3-Oxoadipyl-CoA => Acetyl-CoA + Succinyl-CoA in the cytosol. Succinyl-CoA:acetyl-CoA C-acyltransferase (EC 2.3.1.9, 2.3.1.16), encoded by MAHDIM_08525 or MAHDIM_10125.

adipate biosynthesis
- CoA + 3-Oxoadipyl-CoA => Acetyl-CoA + Succinyl-CoA in the cytosol. Succinyl-CoA:acetyl-CoA C-acyltransferase (EC 2.3.1.9, 2.3.1.16), encoded by MAHDIM_08525 or MAHDIM_10125.

adipate degradation
- CoA + 3-Oxoadipyl-CoA => Acetyl-CoA + Succinyl-CoA in the cytosol. Succinyl-CoA:acetyl-CoA C-acyltransferase (EC 2.3.1.9, 2.3.1.16), encoded by MAHDIM_08525 or MAHDIM_10125.

3-oxoadipate degradation
- CoA + 3-Oxoadipyl-CoA => Acetyl-CoA + Succinyl-CoA in the cytosol. Succinyl-CoA:acetyl-CoA C-acyltransferase (EC 2.3.1.9, 2.3.1.16), encoded by MAHDIM_08525 or MAHDIM_10125.

phosphatidate biosynthesis (yeast)
- H+ + NADH + Glycerone-phosphate => NAD + Glycerol-3-phosphate in the cytosol. sn-Glycerol-3-phosphate:NAD+ 2-oxidoreductase (EC 1.1.1.8), encoded by MAHDIM_07610.

L-cysteine degradation III
- 2-Oxoglutarate + L-Cysteine <=> L-Glutamate + Mercaptopyruvate in the cytosol. L-Cysteine:2-oxoglutarate aminotransferase (EC 2.6.1.1), encoded by MAHDIM_00625 or MAHDIM_01400 or MAHDIM_10410.

L-cysteine biosynthesis VIII (Thermococcus kodakarensis)
- O-Acetyl-L-serine + H2S => Acetate + L-Cysteine in the cytosol. O3-acetyl-L-serine:hydrogen-sulfide 2-amino-2-carboxyethyltransferase (EC 2.5.1.47), encoded by MAHDIM_02975 or MAHDIM_04660.

PWY-8359
- L-Cysteine + Sulfite => H+ + H2S + L-Cysteate in the cytosol. L-cysteine hydrogen-sulfide-lyase (adding sulfite; L-cysteate-forming) (EC 4.4.1.10), encoded by MAHDIM_09255.

pyruvate fermentation to propanoate I
- Pyruvate + D-methylmalonyl-CoA <=> Oxaloacetate + Propionyl-CoA in the cytosol. (S)-2-Methyl-3-oxopropanoyl-CoA:pyruvate carboxyltransferase (EC 2.1.3.1), encoded by MAHDIM_03765.
- L-Malate <=> H2O + Fumarate in the cytosol. (S)-malate hydro-lyase (fumarate-forming) (EC 4.2.1.2), no gene assigned.

2-methylcitrate cycle I
- H2O + Oxaloacetate + Propionyl-CoA => H+ + CoA + 2-Methylcitrate in the cytosol. propanoyl-CoA:oxaloacetate C-propanoyltransferase (thioester-hydrolysing, 1-carboxyethyl-forming) (EC 2.3.3.5, 4.1.3.31), encoded by MAHDIM_03770.
- Methylisocitrate <=> H2O + cis-2-Methylaconitate in the cytosol. (2S,3R)-3-Hydroxybutane-1,2,3-tricarboxylate hydro-lyase (EC 4.2.1.99), encoded by MAHDIM_03775.

2-methylcitrate cycle II
- H2O + Oxaloacetate + Propionyl-CoA => H+ + CoA + 2-Methylcitrate in the cytosol. propanoyl-CoA:oxaloacetate C-propanoyltransferase (thioester-hydrolysing, 1-carboxyethyl-forming) (EC 2.3.3.5, 4.1.3.31), encoded by MAHDIM_03770.
- Methylisocitrate <=> H2O + cis-2-Methylaconitate in the cytosol. (2S,3R)-3-Hydroxybutane-1,2,3-tricarboxylate hydro-lyase (EC 4.2.1.99), encoded by MAHDIM_03775.

glycine biosynthesis I
- H2O + Glycine + 5-10-Methylenetetrahydrofolate <=> L-Serine + Tetrahydrofolate in the cytosol. 5,10-Methylenetetrahydrofolate:glycine hydroxymethyltransferase (EC 2.1.2.1), encoded by MAHDIM_03505.
- L-Serine + H4MPT => H2O + Glycine + 5,10-Methylenetetrahydromethanopterin in the cytosol. 5,10-methylenetetrahydromethanopterin:glycine hydroxymethyltransferase (EC 2.1.2.1), encoded by MAHDIM_03505. Closed in the default model.

glycine betaine degradation II (mammalian)
- H2O + Glycine + 5-10-Methylenetetrahydrofolate <=> L-Serine + Tetrahydrofolate in the cytosol. 5,10-Methylenetetrahydrofolate:glycine hydroxymethyltransferase (EC 2.1.2.1), encoded by MAHDIM_03505.
- L-Serine + H4MPT => H2O + Glycine + 5,10-Methylenetetrahydromethanopterin in the cytosol. 5,10-methylenetetrahydromethanopterin:glycine hydroxymethyltransferase (EC 2.1.2.1), encoded by MAHDIM_03505. Closed in the default model.

pyrimidine nucleobases salvage I
- PRPP + Uracil => PPi + H+ + UMP in the cytosol. UMP:diphosphate phospho-alpha-D-ribosyltransferase (EC 2.4.2.9), encoded by MAHDIM_09045 or MAHDIM_11150.

4-hydroxy-2(1H)-quinolone biosynthesis
- NH3 + Chorismate => H2O + H+ + Pyruvate + Anthranilate in the cytosol. chorismate pyruvate-lyase (amino-accepting; anthranilate-forming) (EC 4.1.3.27), encoded by (MAHDIM_07495 or MAHDIM_07975) and MAHDIM_07980.
- L-Glutamine + Chorismate => H+ + Pyruvate + L-Glutamate + Anthranilate in the cytosol. Chorismate pyruvate-lyase (amino-accepting) (EC 4.1.3.27), encoded by (MAHDIM_07495 or MAHDIM_07975) and MAHDIM_07980.

acridone alkaloid biosynthesis
- NH3 + Chorismate => H2O + H+ + Pyruvate + Anthranilate in the cytosol. chorismate pyruvate-lyase (amino-accepting; anthranilate-forming) (EC 4.1.3.27), encoded by (MAHDIM_07495 or MAHDIM_07975) and MAHDIM_07980.
- L-Glutamine + Chorismate => H+ + Pyruvate + L-Glutamate + Anthranilate in the cytosol. Chorismate pyruvate-lyase (amino-accepting) (EC 4.1.3.27), encoded by (MAHDIM_07495 or MAHDIM_07975) and MAHDIM_07980.

glycerol degradation V
- NAD + Glycerol <=> H+ + NADH + Glycerone in the cytosol. glycerol:NAD+ 2-oxidoreductase (EC 1.1.1.6), encoded by MAHDIM_08435.
- Phosphoenolpyruvate + Glycerone => Pyruvate + Glycerone-phosphate in the cytosol. Phosphoenolpyruvate:glycerone phosphotransferase (EC 2.7.1.121), encoded by (MAHDIM_01845 or MAHDIM_01855) and MAHDIM_01860 and MAHDIM_01865.

prenylated FMNH2 biosynthesis
- ATP + Choline => H+ + ADP + Phosphocholine in the cytosol. ATP:choline phosphotransferase (EC 2.7.1.32), encoded by MAHDIM_04490.

type IV lipoteichoic acid biosynthesis (S. pneumoniae)
- ATP + Choline => H+ + ADP + Phosphocholine in the cytosol. ATP:choline phosphotransferase (EC 2.7.1.32), encoded by MAHDIM_04490.

cell-surface glycoconjugate-linked phosphocholine biosynthesis
- ATP + Choline => H+ + ADP + Phosphocholine in the cytosol. ATP:choline phosphotransferase (EC 2.7.1.32), encoded by MAHDIM_04490.

phospholipid remodeling (phosphatidylethanolamine, yeast)
- H2O + Glycerophosphocholine => H+ + Glycerol-3-phosphate + Choline in the cytosol. sn-Glycero-3-phosphocholine glycerophosphohydrolase (EC 3.1.4.2), encoded by MAHDIM_00675 or MAHDIM_09735.
- H2O + Glycerophosphoethanolamine => H+ + Glycerol-3-phosphate + Aminoethanol in the cytosol. sn-Glycero-3-phosphoethanolamine glycerophosphohydrolase (EC 3.1.4.2), encoded by MAHDIM_00675 or MAHDIM_09735.

phosphatidylcholine resynthesis via glycerophosphocholine
- H2O + Glycerophosphocholine => H+ + Glycerol-3-phosphate + Choline in the cytosol. sn-Glycero-3-phosphocholine glycerophosphohydrolase (EC 3.1.4.2), encoded by MAHDIM_00675 or MAHDIM_09735.
- H2O + Glycerophosphoethanolamine => H+ + Glycerol-3-phosphate + Aminoethanol in the cytosol. sn-Glycero-3-phosphoethanolamine glycerophosphohydrolase (EC 3.1.4.2), encoded by MAHDIM_00675 or MAHDIM_09735.

glycerol degradation II
- NAD + Glycerol <=> H+ + NADH + Glycerone in the cytosol. glycerol:NAD+ 2-oxidoreductase (EC 1.1.1.6), encoded by MAHDIM_08435.

PRPP biosynthesis
- ATP + ribose-5-phosphate => H+ + AMP + PRPP in the cytosol. ATP:D-ribose-5-phosphate diphosphotransferase (EC 2.7.6.1), encoded by MAHDIM_04815 or MAHDIM_10800.
- ATP + alpha-D-Ribose 5-phosphate => H+ + AMP + PRPP in the cytosol. ATP:D-ribose-5-phosphate diphosphotransferase (EC 2.7.6.1), encoded by MAHDIM_04815 or MAHDIM_10800.

ribose phosphorylation
- ATP + D-Ribose => H+ + ADP + ribose-5-phosphate in the cytosol. ATP:D-ribose 5-phosphotransferase (EC 2.7.1.15), encoded by MAHDIM_09245.
- ATP + Thyminose => H+ + ADP + deoxyribose-5-phosphate in the cytosol. Deoxyribokinase (EC 2.7.1.15), encoded by MAHDIM_09245.

D-galactonate degradation
- 2-Dehydro-3-deoxy-D-galactonate 6-phosphate <=> Pyruvate + Glyceraldehyde3-phosphate in the cytosol. 2-dehydro-3-deoxy-D-galactonate-6-phosphate D-glyceraldehyde-3-phosphate-lyase (pyruvate-forming) (EC 4.1.2.55, 4.1.2.14), no gene assigned.
- D-Galactonate => H2O + 2-Dehydro-3-deoxy-D-galactonate in the cytosol. D-Galactonate hydro-lyase (EC 4.2.1.140, 4.2.1.6), encoded by MAHDIM_06890.

L-glucose degradation
- 2-Dehydro-3-deoxy-D-galactonate 6-phosphate <=> Pyruvate + Glyceraldehyde3-phosphate in the cytosol. 2-dehydro-3-deoxy-D-galactonate-6-phosphate D-glyceraldehyde-3-phosphate-lyase (pyruvate-forming) (EC 4.1.2.55, 4.1.2.14), no gene assigned.

2-deoxy-D-ribose degradation I
- deoxyribose-5-phosphate <=> Acetaldehyde + Glyceraldehyde3-phosphate in the cytosol. 2-deoxy-D-ribose-5-phosphate acetaldehyde-lyase (D-glyceraldehyde-3-phosphate-forming) (EC 4.1.2.4), encoded by MAHDIM_07840.

lactose and galactose degradation I
- D-Tagatose 1,6-biphosphate <=> Glycerone-phosphate + Glyceraldehyde3-phosphate in the cytosol. D-tagatose 1,6-bisphosphate D-glyceraldehyde-3-phosphate-lyase (glycerone-phosphate-forming) (EC 4.1.2.40), encoded by MAHDIM_11065.
- H2O + Lactose-6-phosphate => beta-D-Glucose + 6-Phospho-D-galactose in the cytosol. Lactose 6-phosphate 6-phosphogalactohydrolase (EC 3.2.1.85), encoded by MAHDIM_01490 or MAHDIM_02715 or MAHDIM_03345 or MAHDIM_04840 or MAHDIM_07670 or MAHDIM_07930 or MAHDIM_08090 or MAHDIM_09415.

galactitol degradation
- D-Tagatose 1,6-biphosphate <=> Glycerone-phosphate + Glyceraldehyde3-phosphate in the cytosol. D-tagatose 1,6-bisphosphate D-glyceraldehyde-3-phosphate-lyase (glycerone-phosphate-forming) (EC 4.1.2.40), encoded by MAHDIM_11065.

D-tagatose degradation
- D-Tagatose 1,6-biphosphate <=> Glycerone-phosphate + Glyceraldehyde3-phosphate in the cytosol. D-tagatose 1,6-bisphosphate D-glyceraldehyde-3-phosphate-lyase (glycerone-phosphate-forming) (EC 4.1.2.40), encoded by MAHDIM_11065.

pyrimidine ribonucleosides salvage III
- H2O + Uridine <=> Uracil + D-Ribose in the cytosol. Uridine ribohydrolase (EC 3.2.2.3), encoded by MAHDIM_05865.
- H2O + Uridine <=> Uracil + beta-D-Ribofuranose in the cytosol. Uridine ribohydrolase (EC 3.2.2.3), encoded by MAHDIM_05865.

canavanine biosynthesis
- ATP + Citrulline + L-Aspartate => PPi + 2 H+ + AMP + L-Argininosuccinate in the cytosol. L-Citrulline:L-aspartate ligase (AMP-forming) (EC 6.3.4.5), encoded by MAHDIM_00955.
- L-Argininosuccinate <=> L-Arginine + Fumarate in the cytosol. 2-(Nomega-L-arginino)succinate arginine-lyase (fumarate-forming) (EC 4.3.2.1), encoded by MAHDIM_00960.

L-arginine degradation IV (arginine decarboxylase/agmatine deiminase pathway)
- H2O + Agmatine => NH3 + N-Carbamoylputrescine in the cytosol. Agmatine iminohydrolase (EC 3.5.3.12), encoded by MAHDIM_09595.
- H2O + 2 H+ + N-Carbamoylputrescine => CO2 + NH3 + Putrescine in the cytosol. N-Carbamoylputrescine amidohydrolase (EC 3.5.1.53), encoded by MAHDIM_09595.

putrescine biosynthesis II
- H2O + Agmatine => NH3 + N-Carbamoylputrescine in the cytosol. Agmatine iminohydrolase (EC 3.5.3.12), encoded by MAHDIM_09595.
- H2O + 2 H+ + N-Carbamoylputrescine => CO2 + NH3 + Putrescine in the cytosol. N-Carbamoylputrescine amidohydrolase (EC 3.5.1.53), encoded by MAHDIM_09595.

putrescine degradation I
- 2-Oxoglutarate + Putrescine => L-Glutamate + 4-Aminobutanal in the cytosol. putrescine:2-oxoglutarate aminotransferase (EC 2.6.1.82), encoded by MAHDIM_04745.
- 4-Aminobutanal <=> H2O + 1-Pyrroline in the cytosol. rxn05118 (EC 2.6.1.82), encoded by MAHDIM_04745.

formaldehyde oxidation VII (THF pathway)
- NADP + 5-10-Methylenetetrahydrofolate <=> NADPH + 5-10-Methenyltetrahydrofolate in the cytosol. 5,10-methylenetetrahydrofolate:NADP+ oxidoreductase (EC 1.5.1.5), encoded by MAHDIM_05015.
- H2O + 5-10-Methenyltetrahydrofolate <=> H+ + 10-Formyltetrahydrofolate in the cytosol. 5,10-Methenyltetrahydrofolate 5-hydrolase(decyclizing) (EC 3.5.4.9), encoded by MAHDIM_05015.

aldoxime degradation
- H2O + Nicotinamide => NH3 + Niacin in the cytosol. Nicotinamide amidohydrolase (EC 3.5.1.19), encoded by MAHDIM_01415.

CMP-2-keto-3-deoxy-D-glycero-D-galacto-nononate biosynthesis
- ATP + D-Mannose => H+ + ADP + D-mannose-6-phosphate in the cytosol. ATP:D-mannose 6-phosphotransferase (EC 2.7.1.7), encoded by MAHDIM_11645.

UDP-alpha-D-galacturonate biosynthesis I (from UDP-D-glucuronate)
- UDPglucuronate <=> UDPgalacturonate in the cytosol. UDPglucuronate 4-epimerase (EC 5.1.3.6), encoded by MAHDIM_01670.

L-ascorbate biosynthesis V (euglena, D-galacturonate pathway)
- UDPglucuronate <=> UDPgalacturonate in the cytosol. UDPglucuronate 4-epimerase (EC 5.1.3.6), encoded by MAHDIM_01670.

L-citrulline degradation
- Carbamoylphosphate + Ornithine => Phosphate + H+ + Citrulline in the cytosol. Carbamoyl-phosphate:L-ornithine carbamoyltransferase (EC 2.1.3.3), encoded by MAHDIM_04755 or MAHDIM_09605 or MAHDIM_11700.

S-methyl-5'-thioadenosine degradation IV
- H2O + 5-Methylthioadenosine <=> Adenine + 5-Methylthio-D-ribose in the cytosol. Methylthioadenosine methylthioribohydrolase (EC 3.2.2.9, 3.2.2.16), encoded by MAHDIM_10920.

S-methyl-5'-thioadenosine degradation I
- H2O + 5-Methylthioadenosine <=> Adenine + 5-Methylthio-D-ribose in the cytosol. Methylthioadenosine methylthioribohydrolase (EC 3.2.2.9, 3.2.2.16), encoded by MAHDIM_10920.

aminopropanol phosphate biosynthesis II
- NAD + L-Threonine => H+ + NADH + L-2-Amino-acetoacetate in the cytosol. L-Threonine:NAD+ oxidoreductase (EC 1.1.1.103), encoded by MAHDIM_12250.

L-threonine degradation III (to methylglyoxal)
- NAD + L-Threonine => H+ + NADH + L-2-Amino-acetoacetate in the cytosol. L-Threonine:NAD+ oxidoreductase (EC 1.1.1.103), encoded by MAHDIM_12250.

L-threonine degradation II
- NAD + L-Threonine => H+ + NADH + L-2-Amino-acetoacetate in the cytosol. L-Threonine:NAD+ oxidoreductase (EC 1.1.1.103), encoded by MAHDIM_12250.

UDP-beta-L-arabinose biosynthesis I (from UDP-alpha-D-xylose)
- UDP-L-arabinose <=> UDP-xylose in the cytosol. UDP-L-arabinose 4-epimerase (EC 5.1.3.5), encoded by MAHDIM_11410.

Rapoport-Luebering glycolytic shunt
- H2O + DPG => Phosphate + 2 H+ + 3-Phosphoglycerate in the cytosol. 2,3-bisphospho-D-glycerate 2-phosphohydrolase (EC 5.4.2.11, 3.1.3.13), encoded by MAHDIM_02330.
- 2-Phospho-D-glycerate <=> 3-Phosphoglycerate in the cytosol. 2-Phospho-D-glycerate 2,3-phosphomutase (EC 5.4.2.11, 3.1.3.13), encoded by MAHDIM_02330.

alginate degradation
- ATP + 2-keto-3-deoxygluconate => H+ + ADP + 2-Keto-3-deoxy-6-phosphogluconate in the cytosol. ATP:2-dehydro-3-deoxy-D-gluconate 6-phosphotransferase (EC 2.7.1.178, 2.7.1.45), encoded by MAHDIM_09185.
- ATP + 2-keto-3-deoxygluconate => H+ + ADP + 2-Dehydro-3-deoxy-D-galactonate 6-phosphate in the cytosol. ATP:2-dehydro-3-deoxy-D-gluconate 6-phosphotransferase (EC 2.7.1.178, 2.7.1.45), encoded by MAHDIM_09185.

2-deoxy-D-glucose 6-phosphate degradation
- NAD + 2-keto-3-deoxygluconate <=> H+ + NADH + 2,5-Diketo-3-deoxy-D-gluconate in the cytosol. 2-Dehydro-3-deoxy-D-gluconate:NAD+ 5-oxidoreductase (EC 1.1.1.125), encoded by MAHDIM_04620.
- NAD + 2-Deoxy-D-gluconate <=> H+ + NADH + 3-Dehydro-2-deoxy-D-gluconate in the cytosol. 2-deoxy-D-gluconate 3-dehydrogenase (EC 1.1.1.125), encoded by MAHDIM_04620.

trehalose biosynthesis IV
- Maltose <=> TRHL in the cytosol. Maltose alpha-D-glucosylmutase (EC 5.4.99.16), encoded by MAHDIM_08105 or MAHDIM_09450 or MAHDIM_09455 or MAHDIM_09465.
- beta-Maltose <=> TRHL in the cytosol. Maltose alpha-D-glucosylmutase (EC 5.4.99.16), encoded by MAHDIM_08105 or MAHDIM_09450 or MAHDIM_09455 or MAHDIM_09465.

methylamine degradation II
- ATP + L-Glutamate + Methanamine => Phosphate + H+ + ADP + N5-Methyl-L-glutamine in the cytosol. L-Glutamate:methylamine ligase (ADP-forming) (EC 6.3.4.12), encoded by MAHDIM_12495.

myo-inositol degradation I
- DKHP <=> Glycerone-phosphate + 3-Oxopropanoate in the cytosol. 2-Deoxy-5-keto-D-gluconic acid 6-phosphate Dihydroxyacetone phosphate-lyase (EC 4.1.2.29), encoded by MAHDIM_11065.

xylitol degradation
- NAD + Xylitol <=> H+ + NADH + D-Lyxulose in the cytosol. Xylitol:NAD+ 2-oxidoreductase (D-xylulose-forming) (EC 1.1.1.9), encoded by MAHDIM_05650.
- ATP + D-Lyxulose => H+ + ADP + D-Xylulose5-phosphate in the cytosol. ATP:D-xylulose 5-phosphotransferase (EC 2.7.1.17), encoded by MAHDIM_08205 or MAHDIM_12415.

D-arabitol degradation
- ATP + D-Lyxulose => H+ + ADP + D-Xylulose5-phosphate in the cytosol. ATP:D-xylulose 5-phosphotransferase (EC 2.7.1.17), encoded by MAHDIM_08205 or MAHDIM_12415.

L-histidine degradation III
- H2O + 5-10-Methenyltetrahydrofolate <=> H+ + 10-Formyltetrahydrofolate in the cytosol. 5,10-Methenyltetrahydrofolate 5-hydrolase(decyclizing) (EC 3.5.4.9), encoded by MAHDIM_05015.

tetrahydrofolate salvage from 5,10-methenyltetrahydrofolate
- H2O + 5-10-Methenyltetrahydrofolate <=> H+ + 10-Formyltetrahydrofolate in the cytosol. 5,10-Methenyltetrahydrofolate 5-hydrolase(decyclizing) (EC 3.5.4.9), encoded by MAHDIM_05015.
- 10-Formyltetrahydrofolate + GAR <=> H+ + Tetrahydrofolate + N-Formyl-GAR in the cytosol. 10-Formyltetrahydrofolate:5'-phosphoribosylglycinamide formyltransferase (EC 2.1.2.2), encoded by MAHDIM_08275.

geranyl diphosphate biosynthesis
- Isopentenyldiphosphate + DMAPP <=> PPi + H+ + Geranyldiphosphate in the cytosol. Dimethylallyl-diphosphate:isopentenyl-diphosphate (EC 2.5.1.1), encoded by MAHDIM_05035.

trans, trans-farnesyl diphosphate biosynthesis
- Isopentenyldiphosphate + DMAPP <=> PPi + H+ + Geranyldiphosphate in the cytosol. Dimethylallyl-diphosphate:isopentenyl-diphosphate (EC 2.5.1.1), encoded by MAHDIM_05035.
- Isopentenyldiphosphate + Geranyldiphosphate => PPi + H+ + Farnesyldiphosphate in the cytosol. Geranyl-diphosphate:isopentenyl-diphosphate geranyltrans-transferase (EC 2.5.1.10), encoded by MAHDIM_05035.

(3S)-linalool biosynthesis
- Isopentenyldiphosphate + DMAPP <=> PPi + H+ + Geranyldiphosphate in the cytosol. Dimethylallyl-diphosphate:isopentenyl-diphosphate (EC 2.5.1.1), encoded by MAHDIM_05035.

linalool biosynthesis I
- Isopentenyldiphosphate + DMAPP <=> PPi + H+ + Geranyldiphosphate in the cytosol. Dimethylallyl-diphosphate:isopentenyl-diphosphate (EC 2.5.1.1), encoded by MAHDIM_05035.

ipsdienol biosynthesis
- Isopentenyldiphosphate + DMAPP <=> PPi + H+ + Geranyldiphosphate in the cytosol. Dimethylallyl-diphosphate:isopentenyl-diphosphate (EC 2.5.1.1), encoded by MAHDIM_05035.

viridicatumtoxin biosynthesis
- Isopentenyldiphosphate + DMAPP <=> PPi + H+ + Geranyldiphosphate in the cytosol. Dimethylallyl-diphosphate:isopentenyl-diphosphate (EC 2.5.1.1), encoded by MAHDIM_05035.

(3R)-linalool biosynthesis
- Isopentenyldiphosphate + DMAPP <=> PPi + H+ + Geranyldiphosphate in the cytosol. Dimethylallyl-diphosphate:isopentenyl-diphosphate (EC 2.5.1.1), encoded by MAHDIM_05035.

taurine degradation III
- 2-Oxoglutarate + Taurine => L-Glutamate + Sulfoacetaldehyde in the cytosol. Taurine:2-oxoglutarate aminotransferase (EC 2.6.1.55), encoded by MAHDIM_04745.

vitamin B6 degradation
- Pyruvate + PM <=> Pyridoxal + L-Alanine in the cytosol. Pyridoxamine:pyruvate aminotransferase (EC 2.6.1.30), encoded by MAHDIM_02840.

bacilysin biosynthesis
- Chorismate => Prephenate in the cytosol. Chorismate pyruvatemutase (EC 5.4.99.5), encoded by MAHDIM_09910.

4-aminobenzoate biosynthesis
- L-Glutamine + Chorismate <=> L-Glutamate + ADC in the cytosol. chorismate:L-glutamine aminotransferase (EC 2.6.1.85, 6.3.5.8), encoded by (MAHDIM_07490 or MAHDIM_07980) and (MAHDIM_07495 or MAHDIM_07975).
- ADC => H+ + Pyruvate + ABEE in the cytosol. 4-amino-4-deoxychorismate pyruvate-lyase (EC 4.1.3.38), encoded by MAHDIM_07490.

chloramphenicol biosynthesis
- L-Glutamine + Chorismate <=> L-Glutamate + ADC in the cytosol. chorismate:L-glutamine aminotransferase (EC 2.6.1.85, 6.3.5.8), encoded by (MAHDIM_07490 or MAHDIM_07980) and (MAHDIM_07495 or MAHDIM_07975).

2,3-dihydroxybenzoate biosynthesis
- Chorismate <=> Isochorismate in the cytosol. Chorismate hydroxymutase (EC 5.4.4.2), encoded by MAHDIM_04410.

salicylate biosynthesis I
- Chorismate <=> Isochorismate in the cytosol. Chorismate hydroxymutase (EC 5.4.4.2), encoded by MAHDIM_04410.

salicylate biosynthesis II
- Chorismate <=> Isochorismate in the cytosol. Chorismate hydroxymutase (EC 5.4.4.2), encoded by MAHDIM_04410.

3-dimethylallyl-4-hydroxybenzoate biosynthesis
- NAD + Prephenate => CO2 + NADH + p-hydroxyphenylpyruvate in the cytosol. Prephenate:NAD+ oxidoreductase(decarboxylating) (EC 1.3.1.12), encoded by MAHDIM_09925.

D-gluconate degradation
- ATP + GLCN => H+ + ADP + 6-Phospho-D-gluconate in the cytosol. ATP:D-Gluconate 6-phosphotransferase (EC 2.7.1.12), encoded by MAHDIM_08205 or MAHDIM_12415.

L-idonate degradation
- ATP + GLCN => H+ + ADP + 6-Phospho-D-gluconate in the cytosol. ATP:D-Gluconate 6-phosphotransferase (EC 2.7.1.12), encoded by MAHDIM_08205 or MAHDIM_12415.